Pathway: Metabolic pathways - Streptococcus salivarius HSISS4 (part 2 of 4)
KEGG pathway ssah01100
Organism: Streptococcus salivarius HSISS4 (Prokaryotes > Bacteria > Bacilli > Streptococcus)
Genes are placed on KEGG's reference pathway by orthology. The organism may not use every step.

## C1-unit interconversion, prokaryotes (module M00140, complete in this genome)
2) 5,10-Methylenetetrahydrofolate <=> 5,10-Methenyltetrahydrofolate. 5,10-Methylenetetrahydrofolate + NADP+ <=> 5,10-Methenyltetrahydrofolate + NADPH (R01220, EC 1.5.1.5). Catalysed by methylenetetrahydrofolate dehydrogenase (NADP+) / methenyltetrahydrofolate cyclohydrolase: folD (HSISS4_00530).
3) 5,10-Methenyltetrahydrofolate <=> 10-Formyltetrahydrofolate. 5,10-Methenyltetrahydrofolate + H2O <=> 10-Formyltetrahydrofolate + H+ (R01655, EC 3.5.4.9). Catalysed by methylenetetrahydrofolate dehydrogenase (NADP+) / methenyltetrahydrofolate cyclohydrolase: folD.
4) 10-Formyltetrahydrofolate <=> Tetrahydrofolate. Tetrahydrofolate + Formate + ATP <=> ADP + Orthophosphate + 10-Formyltetrahydrofolate (R00943, EC 6.3.4.3). Catalysed by formate--tetrahydrofolate ligase: fhs (HSISS4_01098).

## Coenzyme A biosynthesis, pantothenate => CoA (module M00120, complete in this genome)
1) Pantothenate <=> D-4'-Phosphopantothenate. ATP + Pantothenate <=> ADP + D-4'-Phosphopantothenate (R03018, EC 2.7.1.33). Catalysed by type I pantothenate kinase: coaA (HSISS4_01094).
2) D-4'-Phosphopantothenate <=> (R)-4'-Phosphopantothenoyl-L-cysteine. CTP + D-4'-Phosphopantothenate + L-Cysteine <=> CMP + Diphosphate + (R)-4'-Phosphopantothenoyl-L-cysteine (R04231, EC 6.3.2.5). Catalysed by phosphopantothenate---cysteine ligase (CTP): dfp2 (HSISS4_01099).
3) (R)-4'-Phosphopantothenoyl-L-cysteine <=> Pantetheine 4'-phosphate. (R)-4'-Phosphopantothenoyl-L-cysteine <=> Pantetheine 4'-phosphate + CO2 (R03269, EC 4.1.1.36). Catalysed by phosphopantothenoylcysteine decarboxylase: dfp1 (HSISS4_01100).
4) Pantetheine 4'-phosphate <=> Dephospho-CoA. ATP + Pantetheine 4'-phosphate <=> Diphosphate + Dephospho-CoA (R03035, EC 2.7.7.3). Catalysed by pantetheine-phosphate adenylyltransferase: coaD (HSISS4_01562).
5) Dephospho-CoA <=> CoA. ATP + Dephospho-CoA <=> ADP + CoA (R00130, EC 2.7.1.24). Catalysed by dephospho-CoA kinase: coaE (HSISS4_00539).

## Galactose degradation, Leloir pathway, galactose => alpha-D-glucose-1P (module M00632, complete in this genome)
1) D-Galactose <=> alpha-D-Galactose (R10619, EC 5.1.3.3). Catalysed by aldose 1-epimerase: galM (HSISS4_01239).
2) alpha-D-Galactose <=> alpha-D-Galactose 1-phosphate. ATP + alpha-D-Galactose <=> ADP + alpha-D-Galactose 1-phosphate (R01092, EC 2.7.1.6). Catalysed by galactokinase: galK (HSISS4_01242).
3) alpha-D-Galactose 1-phosphate + UDP-glucose <=> UDP-alpha-D-galactose + D-Glucose 1-phosphate. UDP-glucose + alpha-D-Galactose 1-phosphate <=> D-Glucose 1-phosphate + UDP-alpha-D-galactose (R00955, EC 2.7.7.12). Catalysed by UDPglucose--hexose-1-phosphate uridylyltransferase: galT (HSISS4_01241).
4) UDP-alpha-D-galactose <=> UDP-glucose. UDP-glucose <=> UDP-alpha-D-galactose (R00291, EC 5.1.3.2). Catalysed by UDP-glucose 4-epimerase: galE2 (HSISS4_00822), galE1 (HSISS4_01240).

## Leucine biosynthesis, 2-oxoisovalerate => 2-oxoisocaproate (module M00432, complete in this genome)
1) 3-Methyl-2-oxobutanoic acid + Acetyl-CoA <=> alpha-Isopropylmalate. alpha-Isopropylmalate + CoA <=> Acetyl-CoA + 3-Methyl-2-oxobutanoic acid + H2O (R01213, EC 2.3.3.13). Catalysed by 2-isopropylmalate synthase: leuA (HSISS4_00784).
2) alpha-Isopropylmalate => (2R,3S)-3-Isopropylmalate. alpha-Isopropylmalate <=> 2-Isopropylmaleate + H2O (R03968, EC 4.2.1.33). Catalysed by 3-isopropylmalate/(R)-2-methylmalate dehydratase large subunit: leuC (HSISS4_00786); 3-isopropylmalate/(R)-2-methylmalate dehydratase small subunit: leuD (HSISS4_00787). Then: (2R,3S)-3-Isopropylmalate <=> 2-Isopropylmaleate + H2O (R04001, EC 4.2.1.33). Catalysed by 3-isopropylmalate/(R)-2-methylmalate dehydratase large subunit: leuC; 3-isopropylmalate/(R)-2-methylmalate dehydratase small subunit: leuD.
3) (2R,3S)-3-Isopropylmalate <=> 4-Methyl-2-oxopentanoate. (2R,3S)-3-Isopropylmalate + NAD+ <=> (2S)-2-Isopropyl-3-oxosuccinate + NADH + H+ (R04426, EC 1.1.1.85). Catalysed by 3-isopropylmalate dehydrogenase: leuB (HSISS4_00785). Then: 4-Methyl-2-oxopentanoate + CO2 <=> (2S)-2-Isopropyl-3-oxosuccinate (R01652). Non-enzymatic.

## Fatty acid biosynthesis, initiation (module M00082, complete in this genome)
1) Acetyl-CoA <=> Malonyl-CoA. ATP + Acetyl-CoA + HCO3- <=> ADP + Orthophosphate + Malonyl-CoA (R00742, EC 6.4.1.2). Catalysed by acetyl-CoA carboxylase, biotin carboxylase subunit: accC (HSISS4_00317); acetyl-CoA carboxylase carboxyl transferase subunit alpha: accA (HSISS4_00319); acetyl-CoA carboxylase carboxyl transferase subunit beta: accD (HSISS4_00318); acetyl-CoA carboxylase biotin carboxyl carrier protein: accB (HSISS4_00314).
2) Malonyl-CoA <=> Malonyl-[acyl-carrier protein]. Malonyl-CoA + Acyl-carrier protein <=> CoA + Malonyl-[acyl-carrier protein] (R01626, EC 2.3.1.39). Catalysed by [acyl-carrier-protein] S-malonyltransferase: fabD (HSISS4_00311).
3) From the substrate of step 1: Acetyl-CoA <=> Acetyl-[acyl-carrier protein]. Reaction R01624. No gene is listed for this step.
4) Acetyl-[acyl-carrier protein] + Malonyl-[acyl-carrier protein] <=> Acetoacetyl-[acp]. Reaction R04355 (fabF), as in step 1 of module M00083.
* Alternative to steps 3-4: Acetyl-CoA + Malonyl-[acyl-carrier protein] <=> Acetoacetyl-[acp]. Acetyl-CoA + Malonyl-[acyl-carrier protein] <=> Acetoacetyl-[acp] + CoA + CO2 (R10707, EC 2.3.1.180). Catalysed by 3-oxoacyl-[acyl-carrier-protein] synthase III: fabH (HSISS4_00308).

## dTDP-L-Rha biosynthesis, Glc-1P => dTDP-L-Rha (module M00793, complete in this genome)
1) D-Glucose 1-phosphate <=> dTDP-glucose. dTTP + D-Glucose 1-phosphate <=> Diphosphate + dTDP-glucose (R02328, EC 2.7.7.24). Catalysed by glucose-1-phosphate thymidylyltransferase: rmlA1 (HSISS4_00723).
2) dTDP-glucose <=> dTDP-4-oxo-6-deoxy-D-glucose. dTDP-glucose <=> dTDP-4-oxo-6-deoxy-D-glucose + H2O (R06513, EC 4.2.1.46). Catalysed by dTDP-glucose 4,6-dehydratase: rmlB (HSISS4_00725).
3) dTDP-4-oxo-6-deoxy-D-glucose <=> dTDP-4-dehydro-beta-L-rhamnose (R06514, EC 5.1.3.13). Catalysed by dTDP-4-dehydrorhamnose 3,5-epimerase: rmlC (HSISS4_00724).
4) dTDP-4-dehydro-beta-L-rhamnose <=> dTDP-L-rhamnose. dTDP-L-rhamnose + NADP+ <=> dTDP-4-dehydro-beta-L-rhamnose + NADPH + H+ (R02777, EC 1.1.1.133). Catalysed by dTDP-4-dehydrorhamnose reductase: rmlD (HSISS4_01389).

## Glycogen biosynthesis, glucose-1P => glycogen/starch (module M00854, complete in this genome)
1) D-Glucose 1-phosphate <=> UDP-glucose. UTP + D-Glucose 1-phosphate <=> Diphosphate + UDP-glucose (R00289, EC 2.7.7.9). Catalysed by UTP--glucose-1-phosphate uridylyltransferase: galU (HSISS4_01735).
2) UDP-glucose <=> Amylose. Reaction R00292. No gene is listed for this step.
3) From the substrate of step 1: D-Glucose 1-phosphate <=> ADP-glucose. ATP + D-Glucose 1-phosphate <=> Diphosphate + ADP-glucose (R00948, EC 2.7.7.27). Catalysed by glucose-1-phosphate adenylyltransferase: HSISS4_01336, rmlA2 (HSISS4_01337).
4) ADP-glucose <=> Amylose. ADP-glucose + Amylose <=> ADP + Amylose (R02421, EC 2.4.1.21). Catalysed by starch synthase: HSISS4_01335.
5) Amylose <=> Starch (R02110, EC 2.4.1.18). Catalysed by 1,4-alpha-glucan branching enzyme: HSISS4_01338.

## Serine biosynthesis, glycerate-3P => serine (module M00020, complete in this genome)
1) 3-Phospho-D-glycerate <=> 3-Phosphonooxypyruvate. 3-Phospho-D-glycerate + NAD+ <=> 3-Phosphonooxypyruvate + NADH + H+ (R01513, EC 1.1.1.95). Catalysed by D-3-phosphoglycerate dehydrogenase / 2-oxoglutarate reductase: serA (HSISS4_01425).
2) 3-Phosphonooxypyruvate <=> O-Phospho-L-serine. O-Phospho-L-serine + 2-Oxoglutarate <=> 3-Phosphonooxypyruvate + L-Glutamate (R04173, EC 2.6.1.52). Catalysed by phosphoserine aminotransferase: serC (HSISS4_01427).
3) O-Phospho-L-serine <=> L-Serine. O-Phospho-L-serine + H2O <=> L-Serine + Orthophosphate (R00582, EC 3.1.3.3). Catalysed by phosphoserine phosphatase: serB (HSISS4_01417).

## C10-C20 isoprenoid biosynthesis, bacteria (module M00364, complete in this genome)
1) Dimethylallyl diphosphate + Isopentenyl diphosphate <=> Geranyl diphosphate. Dimethylallyl diphosphate + Isopentenyl diphosphate <=> Diphosphate + Geranyl diphosphate (R01658, EC 2.5.1.1). Catalysed by geranylgeranyl diphosphate synthase, type II: ispA (HSISS4_00773).
2) Geranyl diphosphate + Isopentenyl diphosphate <=> trans,trans-Farnesyl diphosphate. Geranyl diphosphate + Isopentenyl diphosphate <=> Diphosphate + trans,trans-Farnesyl diphosphate (R02003, EC 2.5.1.10). Catalysed by geranylgeranyl diphosphate synthase, type II: ispA.
3) trans,trans-Farnesyl diphosphate + Isopentenyl diphosphate <=> Geranylgeranyl diphosphate. trans,trans-Farnesyl diphosphate + Isopentenyl diphosphate <=> Diphosphate + Geranylgeranyl diphosphate (R02061, EC 2.5.1.29). Catalysed by geranylgeranyl diphosphate synthase, type II: ispA.

## Proline biosynthesis, glutamate => proline (module M00015, complete in this genome)
1) L-Glutamate <=> L-Glutamyl 5-phosphate. ATP + L-Glutamate <=> ADP + L-Glutamyl 5-phosphate (R00239, EC 2.7.2.11). Catalysed by glutamate 5-kinase: proB (HSISS4_01606).
2) L-Glutamyl 5-phosphate <=> L-Glutamate 5-semialdehyde. L-Glutamate 5-semialdehyde + Orthophosphate + NADP+ <=> L-Glutamyl 5-phosphate + NADPH + H+ (R03313, EC 1.2.1.41). Catalysed by glutamate-5-semialdehyde dehydrogenase: proA (HSISS4_01605).
3) L-Glutamate 5-semialdehyde <=> (S)-1-Pyrroline-5-carboxylate. L-Glutamate 5-semialdehyde <=> (S)-1-Pyrroline-5-carboxylate + H2O (R03314). Non-enzymatic.
4) (S)-1-Pyrroline-5-carboxylate <=> L-Proline. L-Proline + NADP+ <=> (S)-1-Pyrroline-5-carboxylate + NADPH + H+ (R01251, EC 1.5.1.2). Catalysed by pyrroline-5-carboxylate reductase: proC (HSISS4_01754).

## Arginine biosynthesis, ornithine => arginine (module M00844, complete in this genome)
1) Carbamoyl phosphate + L-Ornithine <=> L-Citrulline. Carbamoyl phosphate + L-Ornithine <=> Orthophosphate + L-Citrulline (R01398, EC 2.1.3.3). Catalysed by ornithine carbamoyltransferase: argF (HSISS4_00522).
2) L-Citrulline + L-Aspartate <=> N-(L-Arginino)succinate. ATP + L-Citrulline + L-Aspartate <=> AMP + Diphosphate + N-(L-Arginino)succinate (R01954, EC 6.3.4.5). Catalysed by argininosuccinate synthase: argG (HSISS4_01714).
3) N-(L-Arginino)succinate <=> L-Arginine + Fumarate. N-(L-Arginino)succinate <=> Fumarate + L-Arginine (R01086, EC 4.3.2.1). Catalysed by argininosuccinate lyase: argH (HSISS4_01713).

## Cysteine biosynthesis, serine => cysteine (module M00021, complete in this genome)
1) L-Serine <=> O-Acetyl-L-serine. L-Serine + Acetyl-CoA <=> O-Acetyl-L-serine + CoA (R00586, EC 2.3.1.30). Catalysed by serine O-acetyltransferase: cysE1 (HSISS4_00066).
2) O-Acetyl-L-serine + Hydrogen sulfide <=> L-Cysteine. O-Acetyl-L-serine + Hydrogen sulfide <=> L-Cysteine + Acetate (R00897, EC 2.5.1.47). Catalysed by cysteine synthase: cysM1 (HSISS4_00293).

## Phosphate acetyltransferase-acetate kinase pathway, acetyl-CoA => acetate (module M00579, complete in this genome)
1) Acetyl-CoA <=> Acetyl phosphate. Acetyl-CoA + Orthophosphate <=> CoA + Acetyl phosphate (R00230, EC 2.3.1.8). Catalysed by phosphate acetyltransferase: eutD (HSISS4_01367).
2) Acetyl phosphate <=> Acetate. ATP + Acetate <=> ADP + Acetyl phosphate (R00315, EC 2.7.2.1). Catalysed by acetate kinase: ackA (HSISS4_01759).

## Glycogen degradation, glycogen => glucose-6P (module M00855, complete in this genome)
1) Starch <=> D-Glucose 1-phosphate. Starch + Orthophosphate <=> Amylose + D-Glucose 1-phosphate (R02111, EC 2.4.1.1). Catalysed by glycogen phosphorylase: glgP1 (HSISS4_00929), glgP2 (HSISS4_01334); 4-alpha-glucanotransferase: malQ (HSISS4_00928); pullulanase: HSISS4_01339.
2) D-Glucose 1-phosphate <=> D-Glucose 6-phosphate (R08639, EC 5.4.2.2). Catalysed by phosphoglucomutase: pgmA (HSISS4_01102).

## Tetrahydrofolate biosynthesis, GTP => THF (module M00126, partly present)
1) GTP <=> Formamidopyrimidine nucleoside triphosphate. Reaction R00428 (folE), as in step 1 of module M00988.
2) Formamidopyrimidine nucleoside triphosphate <=> 2,5-Diaminopyrimidine nucleoside triphosphate. Reaction R05046 (folE), as in step 2 of module M00988.
3) 2,5-Diaminopyrimidine nucleoside triphosphate <=> 2,5-Diamino-6-(5'-triphosphoryl-3',4'-trihydroxy-2'-oxopentyl)-amino-4-oxopyrimidine. Reaction R05048 (folE), as in step 3 of module M00988.
4) 2,5-Diamino-6-(5'-triphosphoryl-3',4'-trihydroxy-2'-oxopentyl)-amino-4-oxopyrimidine <=> 7,8-Dihydroneopterin 3'-triphosphate. Reaction R04639 (folE), as in step 4 of module M00988.
5) 7,8-Dihydroneopterin 3'-triphosphate <=> Dihydroneopterin phosphate. Reaction R04638. No gene is listed for this step.
6) Dihydroneopterin phosphate <=> 7,8-Dihydroneopterin. Reaction R04621. No gene is listed for this step.
7) 7,8-Dihydroneopterin <=> 6-(Hydroxymethyl)-7,8-dihydropterin. 7,8-Dihydroneopterin <=> Glycolaldehyde + 6-(Hydroxymethyl)-7,8-dihydropterin (R03504, EC 4.1.2.25). Catalysed by 7,8-dihydroneopterin aldolase/epimerase/oxygenase: folQ (HSISS4_01437).
8) 6-(Hydroxymethyl)-7,8-dihydropterin <=> 6-Hydroxymethyl-7,8-dihydropterin diphosphate. ATP + 6-(Hydroxymethyl)-7,8-dihydropterin <=> AMP + 6-Hydroxymethyl-7,8-dihydropterin diphosphate (R03503, EC 2.7.6.3). Catalysed by 2-amino-4-hydroxy-6-hydroxymethyldihydropteridine diphosphokinase: folK (HSISS4_01436).
9) From the product of step 7: 6-(Hydroxymethyl)-7,8-dihydropterin <=> Dihydropteroate. 6-(Hydroxymethyl)-7,8-dihydropterin + 4-Aminobenzoate <=> Dihydropteroate + H2O (R03066, EC 2.5.1.15). Catalysed by dihydropteroate synthase: folP (HSISS4_01439).
10) From the product of step 8: 6-Hydroxymethyl-7,8-dihydropterin diphosphate <=> Dihydropteroate. 6-Hydroxymethyl-7,8-dihydropterin diphosphate + 4-Aminobenzoate <=> Diphosphate + Dihydropteroate (R03067, EC 2.5.1.15). Catalysed by dihydropteroate synthase: folP.
11) Dihydropteroate <=> Dihydrofolate. ATP + Dihydropteroate + L-Glutamate <=> ADP + Orthophosphate + Dihydrofolate (R02237, EC 6.3.2.12, 6.3.2.17). Catalysed by dihydrofolate synthase / folylpolyglutamate synthase: folC1 (HSISS4_00326), folC2 (HSISS4_01442).
12) Dihydrofolate <=> Tetrahydrofolate. Tetrahydrofolate + NAD+ <=> Dihydrofolate + NADH + H+ (R00936, EC 1.5.1.3). Catalysed by dihydrofolate reductase: folA (HSISS4_00498). Alternatively: Tetrahydrofolate + NADP+ <=> Dihydrofolate + NADPH + H+ (R00939, EC 1.5.1.3). Catalysed by dihydrofolate reductase: folA.

## Lysine biosynthesis, succinyl-DAP pathway, aspartate => lysine (module M00016, partly present)
1) L-Aspartate <=> 4-Phospho-L-aspartate. Reaction R00480 (lysC), as in step 1 of module M00017.
2) 4-Phospho-L-aspartate <=> L-Aspartate 4-semialdehyde. Reaction R02291 (asd), as in step 2 of module M00017.
3) L-Aspartate 4-semialdehyde <=> (2S,4S)-4-Hydroxy-2,3,4,5-tetrahydrodipicolinate. L-Aspartate 4-semialdehyde + Pyruvate <=> (2S,4S)-4-Hydroxy-2,3,4,5-tetrahydrodipicolinate + H2O (R10147, EC 4.3.3.7). Catalysed by 4-hydroxy-tetrahydrodipicolinate synthase: dapA (HSISS4_01152).
4) (2S,4S)-4-Hydroxy-2,3,4,5-tetrahydrodipicolinate <=> 2,3,4,5-Tetrahydrodipicolinate. 2,3,4,5-Tetrahydrodipicolinate + NAD+ + H2O <=> (2S,4S)-4-Hydroxy-2,3,4,5-tetrahydrodipicolinate + NADH + H+ (R04198, EC 1.17.1.8). Catalysed by 4-hydroxy-tetrahydrodipicolinate reductase: dapB (HSISS4_00338). Alternatively: 2,3,4,5-Tetrahydrodipicolinate + NADP+ + H2O <=> (2S,4S)-4-Hydroxy-2,3,4,5-tetrahydrodipicolinate + NADPH + H+ (R04199, EC 1.17.1.8). Catalysed by 4-hydroxy-tetrahydrodipicolinate reductase: dapB.
5) 2,3,4,5-Tetrahydrodipicolinate <=> N-Succinyl-2-L-amino-6-oxoheptanedioate. Succinyl-CoA + 2,3,4,5-Tetrahydrodipicolinate + H2O <=> CoA + N-Succinyl-2-L-amino-6-oxoheptanedioate (R04365, EC 2.3.1.117). Catalysed by 2,3,4,5-tetrahydropyridine-2,6-dicarboxylate N-succinyltransferase: dapD2 (HSISS4_01739).
6) N-Succinyl-2-L-amino-6-oxoheptanedioate <=> N-Succinyl-LL-2,6-diaminoheptanedioate. N-Succinyl-LL-2,6-diaminoheptanedioate + 2-Oxoglutarate <=> N-Succinyl-2-L-amino-6-oxoheptanedioate + L-Glutamate (R04475, EC 2.6.1.17). Catalysed by acetylornithine/N-succinyldiaminopimelate aminotransferase: argD.
7) N-Succinyl-LL-2,6-diaminoheptanedioate <=> LL-2,6-Diaminoheptanedioate. N-Succinyl-LL-2,6-diaminoheptanedioate + H2O <=> Succinate + LL-2,6-Diaminoheptanedioate (R02734, EC 3.5.1.18). Catalysed by succinyl-diaminopimelate desuccinylase: HSISS4_00234.
8) LL-2,6-Diaminoheptanedioate <=> meso-2,6-Diaminoheptanedioate. Reaction R02735. No gene is listed for this step.
9) meso-2,6-Diaminoheptanedioate <=> L-Lysine. meso-2,6-Diaminoheptanedioate <=> L-Lysine + CO2 (R00451, EC 4.1.1.20). Catalysed by diaminopimelate decarboxylase: lysA (HSISS4_00200).

## Reductive pentose phosphate cycle (Calvin cycle) (module M00165, partly present)
1) CO2 + D-Ribulose 1,5-bisphosphate <=> 3-Phospho-D-glycerate. Reaction R00024. No gene is listed for this step.
2) 3-Phospho-D-glycerate <=> 3-Phospho-D-glyceroyl phosphate. Reaction R01512 (pgk), as in step 7 of module M00001.
3) 3-Phospho-D-glyceroyl phosphate <=> D-Glyceraldehyde 3-phosphate. Reaction R01061 (gapA1), as in step 6 of module M00001.
4) D-Glyceraldehyde 3-phosphate <=> Glycerone phosphate. Reaction R01015 (tpiA), as in step 5 of module M00001.
5) D-Glyceraldehyde 3-phosphate + Glycerone phosphate <=> D-Fructose 1,6-bisphosphate. Reaction R01068 (fba), as in step 4 of module M00001.
6) D-Fructose 1,6-bisphosphate <=> D-Fructose 6-phosphate. Reaction R00762. No gene is listed for this step.
7) D-Fructose 6-phosphate + D-Glyceraldehyde 3-phosphate <=> D-Erythrose 4-phosphate + D-Xylulose 5-phosphate (R01067, EC 2.2.1.1). Catalysed by transketolase: tkt (HSISS4_00410).
8) D-Erythrose 4-phosphate + Glycerone phosphate <=> Sedoheptulose 1,7-bisphosphate. Sedoheptulose 1,7-bisphosphate <=> Glycerone phosphate + D-Erythrose 4-phosphate (R01829, EC 4.1.2.13). Catalysed by fructose-bisphosphate aldolase, class II: fba.
9) From the product of step 7: D-Erythrose 4-phosphate + D-Fructose 6-phosphate <=> Sedoheptulose 7-phosphate + D-Glyceraldehyde 3-phosphate. Reaction R08575. No gene is listed for this step.
10) From the product of step 8: Sedoheptulose 1,7-bisphosphate <=> Sedoheptulose 7-phosphate. Reaction R01845. No gene is listed for this step.
11) Sedoheptulose 7-phosphate + D-Glyceraldehyde 3-phosphate <=> D-Ribose 5-phosphate + D-Xylulose 5-phosphate (R01641, EC 2.2.1.1). Catalysed by transketolase: tkt.
12) D-Ribose 5-phosphate <=> D-Ribulose 5-phosphate (R01056, EC 5.3.1.6). Catalysed by ribose 5-phosphate isomerase A: rpiA (HSISS4_00871).
13) From the product of step 11: D-Xylulose 5-phosphate <=> D-Ribulose 5-phosphate. D-Ribulose 5-phosphate <=> D-Xylulose 5-phosphate (R01529, EC 5.1.3.1). Catalysed by ribulose-phosphate 3-epimerase: rpe (HSISS4_01696).
14) D-Ribulose 5-phosphate <=> D-Ribulose 1,5-bisphosphate. Reaction R01523. No gene is listed for this step.

## Lysine biosynthesis, acetyl-DAP pathway, aspartate => lysine (module M00525, partly present)
1) L-Aspartate <=> 4-Phospho-L-aspartate. Reaction R00480 (lysC), as in step 1 of module M00017.
2) 4-Phospho-L-aspartate <=> L-Aspartate 4-semialdehyde. Reaction R02291 (asd), as in step 2 of module M00017.
3) L-Aspartate 4-semialdehyde <=> (2S,4S)-4-Hydroxy-2,3,4,5-tetrahydrodipicolinate. Reaction R10147 (dapA), as in step 3 of module M00016.
4) (2S,4S)-4-Hydroxy-2,3,4,5-tetrahydrodipicolinate <=> 2,3,4,5-Tetrahydrodipicolinate. Reaction R04198 (dapB), as in step 4 of module M00016. Alternatively: Reaction R04199 (dapB), as in step 4 of module M00016.
5) 2,3,4,5-Tetrahydrodipicolinate <=> N-Acetyl-L-2-amino-6-oxopimelate. Reaction R04364. No gene is listed for this step.
6) N-Acetyl-L-2-amino-6-oxopimelate <=> N6-Acetyl-LL-2,6-diaminoheptanedioate. N6-Acetyl-LL-2,6-diaminoheptanedioate + 2-Oxoglutarate <=> N-Acetyl-L-2-amino-6-oxopimelate + L-Glutamate (R04467, EC 2.6.1.-). Catalysed by aminotransferase: araT (HSISS4_00018).
7) N6-Acetyl-LL-2,6-diaminoheptanedioate <=> LL-2,6-Diaminoheptanedioate. N6-Acetyl-LL-2,6-diaminoheptanedioate + H2O <=> Acetate + LL-2,6-Diaminoheptanedioate (R02733, EC 3.5.1.47). Catalysed by N-acetyldiaminopimelate deacetylase: hipO3 (HSISS4_01738).
8) LL-2,6-Diaminoheptanedioate <=> meso-2,6-Diaminoheptanedioate. Reaction R02735. No gene is listed for this step.
9) meso-2,6-Diaminoheptanedioate <=> L-Lysine. Reaction R00451 (lysA), as in step 9 of module M00016.

## De novo pyrimidine biosynthesis, glutamine (+ PRPP) => UMP (module M00051, partly present)
1) L-Glutamine <=> Carbamoyl phosphate. 2 ATP + L-Glutamine + HCO3- + H2O <=> 2 ADP + Orthophosphate + L-Glutamate + Carbamoyl phosphate (R00575, EC 6.3.5.5). Catalysed by carbamoyl-phosphate synthase large subunit: carB (HSISS4_00444); carbamoyl-phosphate synthase small subunit: carA (HSISS4_00443).
2) Carbamoyl phosphate <=> N-Carbamoyl-L-aspartate. Carbamoyl phosphate + L-Aspartate <=> Orthophosphate + N-Carbamoyl-L-aspartate (R01397, EC 2.1.3.2). Catalysed by aspartate carbamoyltransferase catalytic subunit: pyrB (HSISS4_00442).
3) N-Carbamoyl-L-aspartate <=> (S)-Dihydroorotate. (S)-Dihydroorotate + H2O <=> N-Carbamoyl-L-aspartate (R01993, EC 3.5.2.3). Catalysed by dihydroorotase: pyrC (HSISS4_00907).
4) (S)-Dihydroorotate <=> Orotate. (S)-Dihydroorotate + Fumarate <=> Orotate + Succinate (R01867, EC 1.3.98.1). Catalysed by dihydroorotate dehydrogenase (fumarate): pyrDa (HSISS4_00782). Alternatively: (S)-Dihydroorotate + NAD+ <=> Orotate + H+ + NADH (R01869, EC 1.3.1.14). Catalysed by dihydroorotate dehydrogenase electron transfer subunit: pyrK (HSISS4_00975); dihydroorotate dehydrogenase (NAD+) catalytic subunit: pyrDb (HSISS4_00974).
5) Orotate + 5-Phospho-alpha-D-ribose 1-diphosphate <=> Orotidine 5'-phosphate. Orotidine 5'-phosphate + Diphosphate <=> Orotate + 5-Phospho-alpha-D-ribose 1-diphosphate (R01870, EC 2.4.2.10). Catalysed by orotate phosphoribosyltransferase: pyrE (HSISS4_00960).
6) Orotidine 5'-phosphate <=> UMP. Orotidine 5'-phosphate <=> UMP + CO2 (R00965, EC 4.1.1.23). Catalysed by orotidine-5'-phosphate decarboxylase: pyrF (HSISS4_00961).

## Shikimate pathway, phosphoenolpyruvate + erythrose-4P => chorismate (module M00022, partly present)
1) Phosphoenolpyruvate + D-Erythrose 4-phosphate <=> 2-Dehydro-3-deoxy-D-arabino-heptonate 7-phosphate. Phosphoenolpyruvate + D-Erythrose 4-phosphate + H2O <=> 2-Dehydro-3-deoxy-D-arabino-heptonate 7-phosphate + Orthophosphate (R01826, EC 2.5.1.54). Catalysed by 3-deoxy-7-phosphoheptulonate synthase: aroG1 (HSISS4_01635), aroG2 (HSISS4_01636).
2) 2-Dehydro-3-deoxy-D-arabino-heptonate 7-phosphate <=> 3-Dehydroquinate. 2-Dehydro-3-deoxy-D-arabino-heptonate 7-phosphate <=> 3-Dehydroquinate + Orthophosphate (R03083, EC 4.2.3.4). Catalysed by 3-dehydroquinate synthase: aroB (HSISS4_00557).
3) 3-Dehydroquinate <=> 3-Dehydroshikimate. 3-Dehydroquinate <=> 3-Dehydroshikimate + H2O (R03084, EC 4.2.1.10). Catalysed by 3-dehydroquinate dehydratase I: aroD (HSISS4_00555).
4) 3-Dehydroshikimate <=> Shikimate. Reaction R02413. No gene is listed for this step.
5) Shikimate <=> Shikimate 3-phosphate. ATP + Shikimate <=> ADP + Shikimate 3-phosphate (R02412, EC 2.7.1.71). Catalysed by shikimate kinase: aroK (HSISS4_00563).
6) Shikimate 3-phosphate <=> 5-O-(1-Carboxyvinyl)-3-phosphoshikimate. Phosphoenolpyruvate + Shikimate 3-phosphate <=> Orthophosphate + 5-O-(1-Carboxyvinyl)-3-phosphoshikimate (R03460, EC 2.5.1.19). Catalysed by 3-phosphoshikimate 1-carboxyvinyltransferase: aroA (HSISS4_00562).
7) 5-O-(1-Carboxyvinyl)-3-phosphoshikimate <=> Chorismate. 5-O-(1-Carboxyvinyl)-3-phosphoshikimate <=> Chorismate + Orthophosphate (R01714, EC 4.2.3.5). Catalysed by chorismate synthase: aroF (HSISS4_00558).

## Pimeloyl-ACP biosynthesis, BioC-BioH pathway, malonyl-ACP => pimeloyl-ACP (module M00572, partly present)
1) Malonyl-[acyl-carrier protein] <=> Malonyl-[acp] methyl ester. Reaction R09543. No gene is listed for this step.
2) Malonyl-[acp] methyl ester <=> 3-Ketoglutaryl-[acp] methyl ester. Malonyl-[acp] methyl ester + Malonyl-[acyl-carrier protein] <=> 3-Ketoglutaryl-[acp] methyl ester + CO2 + Acyl-carrier protein (R10115, EC 2.3.1.179). Catalysed by 3-oxoacyl-[acyl-carrier-protein] synthase II: fabF.
3) 3-Ketoglutaryl-[acp] methyl ester <=> 3-Hydroxyglutaryl-[acp] methyl ester. 3-Ketoglutaryl-[acp] methyl ester + NADPH + H+ <=> 3-Hydroxyglutaryl-[acp] methyl ester + NADP+ (R10116, EC 1.1.1.100). Catalysed by 3-oxoacyl-[acyl-carrier protein] reductase: fabG.
4) 3-Hydroxyglutaryl-[acp] methyl ester <=> Enoylglutaryl-[acp] methyl ester. 3-Hydroxyglutaryl-[acp] methyl ester <=> Enoylglutaryl-[acp] methyl ester + H2O (R10117, EC 4.2.1.59). Catalysed by 3-hydroxyacyl-[acyl-carrier-protein] dehydratase: fabZ.
5) Enoylglutaryl-[acp] methyl ester <=> Glutaryl-[acp] methyl ester. Reaction R10118. No gene is listed for this step.
6) Glutaryl-[acp] methyl ester <=> 3-Ketopimeloyl-[acp] methyl ester. Glutaryl-[acp] methyl ester + Malonyl-[acyl-carrier protein] <=> 3-Ketopimeloyl-[acp] methyl ester + CO2 + Acyl-carrier protein (R10119, EC 2.3.1.179). Catalysed by 3-oxoacyl-[acyl-carrier-protein] synthase II: fabF.
7) 3-Ketopimeloyl-[acp] methyl ester <=> 3-Hydroxypimeloyl-[acp] methyl ester. 3-Ketopimeloyl-[acp] methyl ester + NADPH + H+ <=> 3-Hydroxypimeloyl-[acp] methyl ester + NADP+ (R10120, EC 1.1.1.100). Catalysed by 3-oxoacyl-[acyl-carrier protein] reductase: fabG.
8) 3-Hydroxypimeloyl-[acp] methyl ester <=> Enoylpimeloyl-[acp] methyl ester. 3-Hydroxypimeloyl-[acp] methyl ester <=> Enoylpimeloyl-[acp] methyl ester + H2O (R10121, EC 4.2.1.59). Catalysed by 3-hydroxyacyl-[acyl-carrier-protein] dehydratase: fabZ.
9) Enoylpimeloyl-[acp] methyl ester <=> Pimeloyl-[acyl-carrier protein] methyl ester. Reaction R10122. No gene is listed for this step.
10) Pimeloyl-[acyl-carrier protein] methyl ester <=> Pimeloyl-[acyl-carrier protein]. Reaction R09725. No gene is listed for this step.

## C5 isoprenoid biosynthesis, mevalonate pathway (module M00095, partly present)
1) Acetyl-CoA <=> Acetoacetyl-CoA. Reaction R00238. No gene is listed for this step.
2) Acetoacetyl-CoA + Acetyl-CoA <=> (S)-3-Hydroxy-3-methylglutaryl-CoA. (S)-3-Hydroxy-3-methylglutaryl-CoA + CoA <=> Acetyl-CoA + H2O + Acetoacetyl-CoA (R01978, EC 2.3.3.10). Catalysed by hydroxymethylglutaryl-CoA synthase: mvaS (HSISS4_00496).
3) (S)-3-Hydroxy-3-methylglutaryl-CoA <=> (R)-Mevalonate. Reaction R02082. No gene is listed for this step.
4) (R)-Mevalonate <=> (R)-5-Phosphomevalonate. ATP + (R)-Mevalonate <=> ADP + (R)-5-Phosphomevalonate (R02245, EC 2.7.1.36). Catalysed by mevalonate kinase: mvaK1 (HSISS4_00470).
5) (R)-5-Phosphomevalonate <=> (R)-5-Diphosphomevalonate. ATP + (R)-5-Phosphomevalonate <=> ADP + (R)-5-Diphosphomevalonate (R03245, EC 2.7.4.2). Catalysed by phosphomevalonate kinase: mvaK2 (HSISS4_00472).
6) (R)-5-Diphosphomevalonate <=> Isopentenyl diphosphate. ATP + (R)-5-Diphosphomevalonate <=> ADP + Orthophosphate + Isopentenyl diphosphate + CO2 (R01121, EC 4.1.1.33). Catalysed by diphosphomevalonate decarboxylase: mvaD (HSISS4_00471).
7) Isopentenyl diphosphate <=> Dimethylallyl diphosphate (R01123, EC 5.3.3.2). Catalysed by isopentenyl-diphosphate Delta-isomerase: idi (HSISS4_00473).

## Adenine ribonucleotide degradation, AMP => Urate (module M00958, partly present)
1) AMP <=> IMP. Reaction R00181. No gene is listed for this step.
2) IMP <=> Inosine. IMP + H2O <=> Inosine + Orthophosphate (R01126, EC 3.1.3.5). Catalysed by 2',3'-cyclic-nucleotide 2'-phosphodiesterase / 3'-nucleotidase / 5'-nucleotidase: HSISS4_00956.
3) From the substrate of step 1: AMP <=> Adenosine. AMP + H2O <=> Adenosine + Orthophosphate (R00183, EC 3.1.3.5). Catalysed by 2',3'-cyclic-nucleotide 2'-phosphodiesterase / 3'-nucleotidase / 5'-nucleotidase: HSISS4_00956.
4) Adenosine <=> Inosine. Adenosine + H2O <=> Inosine + Ammonia (R01560, EC 3.5.4.4). Catalysed by adenosine deaminase: add (HSISS4_01125).
5) Inosine <=> Hypoxanthine. Inosine + Orthophosphate <=> Hypoxanthine + alpha-D-Ribose 1-phosphate (R01863, EC 2.4.2.1). Catalysed by purine-nucleoside phosphorylase: punA (HSISS4_00874); purine-nucleoside phosphorylase: deoD (HSISS4_00877).
6) Hypoxanthine <=> Xanthine. Reaction R01768 or R01769. No gene is listed for this step.
7) Xanthine <=> Urate. Reaction R02103 or R02107. No gene is listed for this step.

## Phenylalanine biosynthesis, chorismate => phenylpyruvate => phenylalanine (module M00024, partly present)
1) Chorismate <=> Prephenate (R01715, EC 5.4.99.5). Catalysed by chorismate mutase: aroH (HSISS4_00802).
2) Prephenate <=> Phenylpyruvate. Prephenate <=> Phenylpyruvate + H2O + CO2 (R01373, EC 4.2.1.51). Catalysed by prephenate dehydratase: pheA (HSISS4_00564).
3) Phenylpyruvate <=> L-Phenylalanine. L-Phenylalanine + 2-Oxoglutarate <=> Phenylpyruvate + L-Glutamate (R00694, EC 2.6.1.9). Catalysed by histidinol-phosphate aminotransferase: aspC2A.

## Tyrosine biosynthesis, chorismate => HPP => tyrosine (module M00025, partly present)
1) Chorismate <=> Prephenate. Reaction R01715 (aroH), as in step 1 of module M00024.
2) Prephenate <=> 3-(4-Hydroxyphenyl)pyruvate. Prephenate + NAD+ <=> 3-(4-Hydroxyphenyl)pyruvate + CO2 + NADH + H+ (R01728, EC 1.3.1.12). Catalysed by prephenate dehydrogenase: tyrA (HSISS4_00559).
3) 3-(4-Hydroxyphenyl)pyruvate <=> L-Tyrosine. L-Tyrosine + 2-Oxoglutarate <=> 3-(4-Hydroxyphenyl)pyruvate + L-Glutamate (R00734, EC 2.6.1.9). Catalysed by histidinol-phosphate aminotransferase: aspC2A.

## Isoleucine biosynthesis, pyruvate => 2-oxobutanoate (module M00535, partly present)
1) Pyruvate <=> (R)-2-Methylmalate. Reaction R07399. No gene is listed for this step.
2) (R)-2-Methylmalate <=> 2-Methylmaleate. (R)-2-Methylmalate <=> 2-Methylmaleate + H2O (R03896, EC 4.2.1.35). Catalysed by 3-isopropylmalate/(R)-2-methylmalate dehydratase large subunit: leuC; 3-isopropylmalate/(R)-2-methylmalate dehydratase small subunit: leuD.
3) 2-Methylmaleate <=> D-erythro-3-Methylmalate. 2-Methylmaleate + H2O <=> D-erythro-3-Methylmalate (R03898, EC 4.2.1.35). Catalysed by 3-isopropylmalate/(R)-2-methylmalate dehydratase large subunit: leuC; 3-isopropylmalate/(R)-2-methylmalate dehydratase small subunit: leuD.
4) D-erythro-3-Methylmalate <=> 2-Oxobutanoate. 2-Oxobutanoate + CO2 + NADH + H+ <=> D-erythro-3-Methylmalate + NAD+ (R00994, EC 1.1.1.85). Catalysed by 3-isopropylmalate dehydrogenase: leuB.

## Cysteine biosynthesis, methionine => cysteine (module M00609, partly present)
1) L-Methionine <=> S-Adenosyl-L-methionine. Orthophosphate + Diphosphate + S-Adenosyl-L-methionine <=> ATP + L-Methionine + H2O (R00177, EC 2.5.1.6). Catalysed by S-adenosylmethionine synthetase: metK (HSISS4_00812).
2) S-Adenosyl-L-methionine <=> S-Adenosyl-L-homocysteine. Reaction R10404. No gene is listed for this step.
3) S-Adenosyl-L-homocysteine <=> S-Ribosyl-L-homocysteine. S-Adenosyl-L-homocysteine + H2O <=> S-Ribosyl-L-homocysteine + Adenine (R00194, EC 3.2.2.9). Catalysed by adenosylhomocysteine nucleosidase: pfs (HSISS4_00484).
4) S-Ribosyl-L-homocysteine <=> L-Homocysteine. S-Ribosyl-L-homocysteine <=> (S)-4,5-Dihydroxypentane-2,3-dione + L-Homocysteine (R01291, EC 4.4.1.21). Catalysed by S-ribosylhomocysteine lyase: luxS (HSISS4_00320).
5) L-Homocysteine <=> L-Cystathionine. Reaction R10305. No gene is listed for this step.
6) L-Cystathionine <=> L-Cysteine. Reaction R01001. No gene is listed for this step.

## Guanine ribonucleotide degradation, GMP => Urate (module M00959, partly present)
1) GMP <=> Guanosine. GMP + H2O <=> Guanosine + Orthophosphate (R01227, EC 3.1.3.5). Catalysed by 2',3'-cyclic-nucleotide 2'-phosphodiesterase / 3'-nucleotidase / 5'-nucleotidase: HSISS4_00956.
2) Guanosine <=> Guanine. Guanosine + Orthophosphate <=> Guanine + alpha-D-Ribose 1-phosphate (R02147, EC 2.4.2.1). Catalysed by purine-nucleoside phosphorylase: punA; purine-nucleoside phosphorylase: deoD.
3) Guanine <=> Xanthine. Reaction R01676. No gene is listed for this step.
4) Xanthine <=> Urate. Reaction R02103 or R02107. No gene is listed for this step.

## Further reactions
* 3-Oxopropanoate <=> 3-Hydroxypropanoate. 3-Hydroxypropanoate + NADP+ <=> 3-Oxopropanoate + NADPH + H+ (R09289, EC 1.1.1.-). Catalysed by 3-hydroxy acid dehydrogenase / malonic semialdehyde reductase: HSISS4_00651.
* Catechol <=> 2-Hydroxymuconate semialdehyde. Catechol + Oxygen <=> 2-Hydroxymuconate semialdehyde (R00816, EC 1.13.11.2). Catalysed by catechol 2,3-dioxygenase: HSISS4_01223.
* 2-Hydroxymuconate <=> gamma-Oxalocrotonate (R03966, EC 5.3.2.6). Catalysed by 4-oxalocrotonate tautomerase: xylH (HSISS4_00866).
* Acetaldehyde <=> Acetyl-CoA. Acetaldehyde + CoA + NAD+ <=> Acetyl-CoA + NADH + H+ (R00228, EC 1.2.1.10). Catalysed by acetaldehyde dehydrogenase / alcohol dehydrogenase: HSISS4_01783.
* 4-Methylcatechol <=> 2-Hydroxy-5-methyl-cis,cis-muconic semialdehyde. 4-Methylcatechol + Oxygen <=> 2-Hydroxy-5-methyl-cis,cis-muconic semialdehyde (R05295, EC 1.13.11.2). Catalysed by catechol 2,3-dioxygenase: HSISS4_01223.
* 2-Hydroxy-5-methyl-cis,cis-muconate <=> 2-Oxo-5-methyl-cis-muconate (R05389, EC 5.3.2.6). Catalysed by 4-oxalocrotonate tautomerase: xylH.
* Phosphoenolpyruvate <=> Oxaloacetate. Orthophosphate + Oxaloacetate <=> H2O + Phosphoenolpyruvate + CO2 (R00345, EC 4.1.1.31). Catalysed by phosphoenolpyruvate carboxylase: ppc (HSISS4_00672).
* 2-Oxoglutarate <=> L-Glutamate. L-Glutamate + NADP+ + H2O <=> 2-Oxoglutarate + Ammonia + NADPH + H+ (R00248, EC 1.4.1.4). Catalysed by glutamate dehydrogenase (NADP+): gdhA (HSISS4_00344).
* 5'-Methylthioadenosine <=> 5-Methylthio-D-ribose. 5'-Methylthioadenosine + H2O <=> Adenine + 5-Methylthio-D-ribose (R01401, EC 3.2.2.9). Catalysed by adenosylhomocysteine nucleosidase: pfs.
* D-Glycerate <=> 2-Phospho-D-glycerate. D-Glycerate + ATP <=> 2-Phospho-D-glycerate + ADP (R08572, EC 2.7.1.165). Catalysed by glycerate 2-kinase: grk (HSISS4_00549).
* alpha-D-Glucose 6-phosphate <=> beta-D-Glucose 6-phosphate (R02739, EC 5.3.1.9). Catalysed by glucose-6-phosphate isomerase: pgi.
* L-Glutamate <=> L-Glutamyl-tRNA(Glu). tRNA(Glu) + L-Glutamate + ATP <=> L-Glutamyl-tRNA(Glu) + Diphosphate + AMP (R05578, EC 6.1.1.24). Catalysed by nondiscriminating glutamyl-tRNA synthetase: gltX (HSISS4_01720).
